One subsystem of 699034.5.PATRIC.KEGGprot.bhi (csbl/cdifficile_diet_interactions), a genome-scale metabolic model of an organism or community that the file does not name: 3 reactions and 4 genes.
The model file names no subsystems; reactions are grouped by the subsystem or pathway that their identifiers have in BiGG, VMH, KEGG or MetaCyc, so a group may be only a fragment of its pathway.
The model names genes by KEGG entries, such as sgl:SG1466. These are probably homologs, not this organism's own genes.

reaction | equation | compartment | EC | gene rule | PMID
7,8-Diaminononanoate:carbon-dioxide cyclo-ligase | 7-8-Diaminononanoate + ATP + CO2 => Dethiobiotin + ADP + Phosphate + 3 H+ | cytosol | 6.3.3.3 | sgl:SG1466 | -
Biotin:CoA ligase (AMP-forming) | BIOT + ATP => Biotinyl-5-AMP + PPi | cytosol | 6.2.1.11, 6.3.4.10, 6.3.4.11 | cdc:CD196_3349 or wci:WS105_0555 or hwc:Hqrw_3305 | -
Biotinyl-5'-AMP:apo-[carboxylase] ligase (AMP-forming) | Apo-[carboxylase] + Biotinyl-5-AMP <=> AMP + 2 H+ + Holo-[carboxylase] | cytosol | 6.3.4.10, 6.3.4.11, 6.3.4.15 | cdc:CD196_3349 or wci:WS105_0555 or hwc:Hqrw_3305 | -

Subsystem: Biotin metabolism